One subsystem of Lactobacillus johnsonii strain 987_LJOH (Tjmoutinho/Lactobacillus), a genome-scale metabolic model of Lactobacillus johnsonii: 5 reactions and 2 genes.
The model file names no subsystems; reactions are grouped by the subsystem or pathway that their identifiers have in BiGG, VMH, KEGG or MetaCyc, so a group may be only a fragment of its pathway.

1. 5-Hydroxykynurenamine decarboxy-lyase, EC 4.1.1.28
   CO2 + 5-Hydroxykynurenamine <-> H+ + 5-Hydroxykynurenine  (cytosol)
   Genes: 33959_._146_._peg_._1433

2. L-Tryptophan decarboxy-lyase, EC 4.1.1.105, 4.1.1.28
   L-Tryptophan + H+ -> CO2 + Tryptamine  (cytosol)
   Genes: 33959_._146_._peg_._1433

3. rxn03366, EC 1.2.1.-
   H2O + NADP + 5-(2'-Formylethyl)-4,6-dihydroxypicolinate <-> NADPH + 2 H+ + 5-(2'-Carboxyethyl)-4,6-dihydroxypicolinate  (cytosol)
   Genes: 33959_._146_._peg_._1440

4. rxn03365, EC 1.2.1.-
   H2O + NAD + 5-(2'-Formylethyl)-4,6-dihydroxypicolinate <-> NADH + 2 H+ + 5-(2'-Carboxyethyl)-4,6-dihydroxypicolinate  (cytosol)
   Genes: 33959_._146_._peg_._1440

5. 5-Hydroxy-L-tryptophan decarboxy-lyase, EC 4.1.1.28
   H+ + 5-Hydroxy-L-tryptophan <-> CO2 + Serotonin  (cytosol)
   Genes: 33959_._146_._peg_._1433

Subsystem: Tryptophan metabolism